TrH1_transposed_filled_constrained (YahyaFarooqi/AntiGEM): Fatty Acid Degradation
Organism: Bacillus subtilis subsp. subtilis str. 168
5 reactions and 9 genes.
The model file names no subsystems; reactions are grouped by the subsystem or pathway that their identifiers have in BiGG, VMH, KEGG or MetaCyc, so a group may be only a fragment of its pathway.

1. Acyl-CoA dehydrogenase (hexanoyl-CoA), EC 1.3.1.44
   H+ + Trans-Hex-2-enoyl-CoA + NADH => Hexanoyl-CoA (n-C6:0CoA) + NAD+  (cytosol)
   Genes: acdA or mmgC
   MetaNetX MNXR95308

2. Acyl-CoA dehydrogenase (butanoyl-CoA), EC 1.3.1.44, 1.3.99.2, 1.3.1.9
   Crotonoyl-CoA + H+ + NADH => Butanoyl-CoA + NAD+  (cytosol)
   Genes: fadE or mmgC or acdA or ldeJ or ydbM
   KEGG R01171; MetaNetX MNXR95305

3. Acyl-CoA dehydrogenase (octanoyl-CoA), EC 1.3.99.3
   H+ + NADH + Trans-Oct-2-enoyl-CoA => NAD+ + Octanoyl-CoA (n-C8:0CoA)  (cytosol)
   Genes: mmgC or acdA
   MetaNetX MNXR95310

4. Acyl-CoA dehydrogenase (tetradecanoyl-CoA), EC 1.3.99.3
   H+ + NADH + Trans-Tetradec-2-enoyl-CoA => NAD+ + Tetradecanoyl-CoA (n-C14:0CoA)  (cytosol)
   Genes: acdA or mmgC
   MetaNetX MNXR95315

5. Fatty acid  CoA ligase  octadecanoate, EC 6.2.1.3
   ATP + CoA + Octadecanoate (n-C18:0) => AMP + Diphosphate + Stearyl CoA n C180CoA  (cytosol)
   Genes: lcfB or yhfT or ldeI or lcfA
   Rhea 33618, 33616; MetaNetX MNXR99164

Genes: acdA, mmgC, fadE, ldeJ, ydbM, lcfB, yhfT, ldeI, lcfA